Metabolic pathways - Escherichia coli O83:H1 NRG 857C (AIEC) (part 5 of 10)
KEGG pathway eln01100
Organism: Escherichia coli O83:H1 NRG 857C (AIEC) (Prokaryotes > Bacteria > Enterobacteria > Escherichia)
Derived from the reference map by orthology, which does not show that the pathway is active here.

Assimilatory sulfate reduction, sulfate => H2S (module M00176, complete in this genome):
4) Sulfite <=> Hydrogen sulfide. Hydrogen sulfide + 3 NADP+ + 3 H2O <=> Sulfite + 3 NADPH + 3 H+ (R00858, EC 1.8.1.2). Catalysed by sulfite reductase (NADPH) flavoprotein alpha-component: cysJ (NRG857_13515); sulfite reductase (NADPH) hemoprotein beta-component: NRG857_13510.

Glycine cleavage system (module M00621, complete in this genome):
1) Glycine + Lipoylprotein <=> [Protein]-S8-aminomethyldihydrolipoyllysine + CO2 (R03425, EC 1.4.4.2). Catalysed by glycine cleavage system P protein (glycine dehydrogenase): NRG857_14250.
2) [Protein]-S8-aminomethyldihydrolipoyllysine + Tetrahydrofolate <=> Dihydrolipoylprotein + 5,10-Methylenetetrahydrofolate + Ammonia (R04125, EC 2.1.2.10). Catalysed by glycine cleavage system T protein (aminomethyltransferase): gcvT (NRG857_14260).
3) Dihydrolipoylprotein <=> Lipoylprotein. Dihydrolipoylprotein + NAD+ <=> Lipoylprotein + NADH + H+ (R03815, EC 1.8.1.4). Catalysed by dihydrolipoyl dehydrogenase: NRG857_00605, NRG857_20265.
4) From the substrate of step 2: Glycine + Tetrahydrofolate <=> Ammonia + 5,10-Methylenetetrahydrofolate. Glycine + Tetrahydrofolate + NAD+ <=> 5,10-Methylenetetrahydrofolate + Ammonia + CO2 + NADH + H+ (R01221, EC 1.4.1.27). Catalysed by glycine cleavage system P protein (glycine dehydrogenase): NRG857_14250; dihydrolipoyl dehydrogenase: NRG857_00605, NRG857_20265; glycine cleavage system T protein (aminomethyltransferase): gcvT; glycine cleavage system H protein: NRG857_14255.

Galactose degradation, Leloir pathway, galactose => alpha-D-glucose-1P (module M00632, complete in this genome):
1) D-Galactose <=> alpha-D-Galactose (R10619, EC 5.1.3.3). Catalysed by aldose 1-epimerase: galM (NRG857_03345), NRG857_19375.
2) alpha-D-Galactose <=> alpha-D-Galactose 1-phosphate. ATP + alpha-D-Galactose <=> ADP + alpha-D-Galactose 1-phosphate (R01092, EC 2.7.1.6). Catalysed by galactokinase: NRG857_03350.
3) alpha-D-Galactose 1-phosphate + UDP-glucose <=> UDP-alpha-D-galactose + D-Glucose 1-phosphate. UDP-glucose + alpha-D-Galactose 1-phosphate <=> D-Glucose 1-phosphate + UDP-alpha-D-galactose (R00955, EC 2.7.7.12). Catalysed by UDPglucose--hexose-1-phosphate uridylyltransferase: NRG857_03355.
4) UDP-alpha-D-galactose <=> UDP-glucose. UDP-glucose <=> UDP-alpha-D-galactose (R00291, EC 5.1.3.2). Catalysed by UDP-glucose 4-epimerase: NRG857_03360.

Leucine biosynthesis, 2-oxoisovalerate => 2-oxoisocaproate (module M00432, complete in this genome):
1) 3-Methyl-2-oxobutanoic acid + Acetyl-CoA <=> alpha-Isopropylmalate. alpha-Isopropylmalate + CoA <=> Acetyl-CoA + 3-Methyl-2-oxobutanoic acid + H2O (R01213, EC 2.3.3.13). Catalysed by 2-isopropylmalate synthase: NRG857_00390.
2) alpha-Isopropylmalate => (2R,3S)-3-Isopropylmalate. alpha-Isopropylmalate <=> 2-Isopropylmaleate + H2O (R03968, EC 4.2.1.33). Catalysed by 3-isopropylmalate/(R)-2-methylmalate dehydratase large subunit: NRG857_00380; 3-isopropylmalate/(R)-2-methylmalate dehydratase small subunit: leuD (NRG857_00375). Then: (2R,3S)-3-Isopropylmalate <=> 2-Isopropylmaleate + H2O (R04001, EC 4.2.1.33). Catalysed by 3-isopropylmalate/(R)-2-methylmalate dehydratase large subunit: NRG857_00380; 3-isopropylmalate/(R)-2-methylmalate dehydratase small subunit: leuD.
3) (2R,3S)-3-Isopropylmalate <=> 4-Methyl-2-oxopentanoate. (2R,3S)-3-Isopropylmalate + NAD+ <=> (2S)-2-Isopropyl-3-oxosuccinate + NADH + H+ (R04426, EC 1.1.1.85). Catalysed by 3-isopropylmalate dehydrogenase: NRG857_00385. Then: 4-Methyl-2-oxopentanoate + CO2 <=> (2S)-2-Isopropyl-3-oxosuccinate (R01652). Non-enzymatic.

Fatty acid biosynthesis, initiation (module M00082, complete in this genome):
1) Acetyl-CoA <=> Malonyl-CoA. ATP + Acetyl-CoA + HCO3- <=> ADP + Orthophosphate + Malonyl-CoA (R00742, EC 6.4.1.2). Catalysed by acetyl-CoA carboxylase, biotin carboxylase subunit: NRG857_16115; acetyl-CoA carboxylase carboxyl transferase subunit alpha: NRG857_00945; acetyl-CoA carboxylase carboxyl transferase subunit beta: NRG857_11730; acetyl-CoA carboxylase biotin carboxyl carrier protein: NRG857_16110.
2) Malonyl-CoA <=> Malonyl-[acyl-carrier protein]. Malonyl-CoA + Acyl-carrier protein <=> CoA + Malonyl-[acyl-carrier protein] (R01626, EC 2.3.1.39). Catalysed by [acyl-carrier-protein] S-malonyltransferase: NRG857_05265.
3) From the substrate of step 1: Acetyl-CoA <=> Acetyl-[acyl-carrier protein]. Reaction R01624. No gene is listed for this step.
4) Acetyl-[acyl-carrier protein] + Malonyl-[acyl-carrier protein] <=> Acetoacetyl-[acp]. Reaction R04355 (NRG857_11765, NRG857_05280), as in step 1 of module M00083.
- Alternative to steps 3-4: Acetyl-CoA + Malonyl-[acyl-carrier protein] <=> Acetoacetyl-[acp]. Acetyl-CoA + Malonyl-[acyl-carrier protein] <=> Acetoacetyl-[acp] + CoA + CO2 (R10707, EC 2.3.1.180). Catalysed by 3-oxoacyl-[acyl-carrier-protein] synthase III: NRG857_05260, NRG857_06290.

Pyruvate oxidation, pyruvate => acetyl-CoA (module M00307, complete in this genome):
1) Pyruvate + Thiamin diphosphate => 2-(alpha-Hydroxyethyl)thiamine diphosphate. Pyruvate + Thiamin diphosphate <=> 2-(alpha-Hydroxyethyl)thiamine diphosphate + CO2 (R00014, EC 1.2.4.1, 2.2.1.6). Catalysed by pyruvate dehydrogenase E1 component: aceE (NRG857_00595); acetolactate synthase I/II/III large subunit: NRG857_00400, NRG857_18310, NRG857_18720; acetolactate synthase I/III small subunit: ilvH, NRG857_18305; acetolactate synthase II small subunit: ilvM.
2) 2-(alpha-Hydroxyethyl)thiamine diphosphate + Enzyme N6-(lipoyl)lysine <=> [Dihydrolipoyllysine-residue acetyltransferase] S-acetyldihydrolipoyllysine + Thiamin diphosphate (R03270, EC 1.2.4.1). Catalysed by pyruvate dehydrogenase E1 component: aceE.
3) [Dihydrolipoyllysine-residue acetyltransferase] S-acetyldihydrolipoyllysine => Acetyl-CoA + Enzyme N6-(dihydrolipoyl)lysine. Acetyl-CoA + Enzyme N6-(dihydrolipoyl)lysine <=> CoA + [Dihydrolipoyllysine-residue acetyltransferase] S-acetyldihydrolipoyllysine (R02569, EC 2.3.1.12). Catalysed by pyruvate dehydrogenase E2 component (dihydrolipoyllysine-residue acetyltransferase): aceF (NRG857_00600).
- Alternative to steps 1-3: Pyruvate <=> Acetyl-CoA. Pyruvate + CoA + NAD+ <=> Acetyl-CoA + CO2 + NADH + H+ (R00209, EC 1.2.1.104). Catalysed by pyruvate dehydrogenase E1 component: aceE; dihydrolipoyl dehydrogenase: NRG857_00605, NRG857_20265; pyruvate dehydrogenase E2 component (dihydrolipoyllysine-residue acetyltransferase): aceF. Alternatively: 2 Reduced ferredoxin + Acetyl-CoA + CO2 + 2 H+ <=> 2 Oxidized ferredoxin + Pyruvate + CoA (R01196, EC 1.2.7.1). Catalysed by pyruvate-ferredoxin/flavodoxin oxidoreductase: NRG857_06920. Alternatively: Pyruvate + CoA + Oxidized flavodoxin <=> Acetyl-CoA + CO2 + Reduced flavodoxin (R10866, EC 1.2.8.1). Catalysed by pyruvate-ferredoxin/flavodoxin oxidoreductase: NRG857_06920.
4) Enzyme N6-(dihydrolipoyl)lysine <=> Enzyme N6-(lipoyl)lysine. Reaction R07618 (NRG857_00605, NRG857_20265), as in step 6 of module M00009.

Glycogen biosynthesis, glucose-1P => glycogen/starch (module M00854, complete in this genome):
1) D-Glucose 1-phosphate <=> UDP-glucose. UTP + D-Glucose 1-phosphate <=> Diphosphate + UDP-glucose (R00289, EC 2.7.7.9). Catalysed by UTP--glucose-1-phosphate uridylyltransferase: NRG857_06350, NRG857_10385.
2) UDP-glucose <=> Amylose. Reaction R00292. No gene is listed for this step.
3) From the substrate of step 1: D-Glucose 1-phosphate <=> ADP-glucose. ATP + D-Glucose 1-phosphate <=> Diphosphate + ADP-glucose (R00948, EC 2.7.7.27). Catalysed by glucose-1-phosphate adenylyltransferase: glgC (NRG857_17020).
4) ADP-glucose <=> Amylose. ADP-glucose + Amylose <=> ADP + Amylose (R02421, EC 2.4.1.21). Catalysed by starch synthase: glgA (NRG857_17015).
5) Amylose <=> Starch (R02110, EC 2.4.1.18). Catalysed by 1,4-alpha-glucan branching enzyme: NRG857_17030.

Lipoic acid biosynthesis, plants and bacteria, octanoyl-ACP => dihydrolipoyl-E2/H (module M00881, complete in this genome):
1) Octanoyl-[acp] <=> [Lipoyl-carrier protein E2]-N6-octanoyl-L-lysine. Octanoyl-[acp] + Lipoyl-carrier protein E2 <=> [Lipoyl-carrier protein E2]-N6-octanoyl-L-lysine + Acyl-carrier protein (R12427, EC 2.3.1.181). Catalysed by lipoyl(octanoyl) transferase: NRG857_02865.
2) [Lipoyl-carrier protein E2]-N6-octanoyl-L-lysine <=> Enzyme N6-(dihydrolipoyl)lysine. [Lipoyl-carrier protein E2]-N6-octanoyl-L-lysine + [Fe-S] cluster scaffold protein carrying a [4Fe-4S]2+ cluster + 2 S-Adenosyl-L-methionine + 2 Reduced [2Fe-2S] ferredoxin + 8 H+ <=> Enzyme N6-(dihydrolipoyl)lysine + [Fe-S] cluster scaffold protein + 2 Hydrogen sulfide + 4 Fe2+ + 2 L-Methionine + 2 5'-Deoxyadenosine + 2 Oxidized [2Fe-2S] ferredoxin (R12423, EC 2.8.1.8). Catalysed by lipoyl synthase: NRG857_02855.
3) From the substrate of step 1: Octanoyl-[acp] <=> [Glycine cleavage system H]-N6-octanoyl-L-lysine. Octanoyl-[acp] + Glycine cleavage system H <=> [Glycine cleavage system H]-N6-octanoyl-L-lysine + Acyl-carrier protein (R12428, EC 2.3.1.181). Catalysed by lipoyl(octanoyl) transferase: NRG857_02865.
4) [Glycine cleavage system H]-N6-octanoyl-L-lysine <=> Dihydrolipoylprotein. [Glycine cleavage system H]-N6-octanoyl-L-lysine + [Fe-S] cluster scaffold protein carrying a [4Fe-4S]2+ cluster + 2 S-Adenosyl-L-methionine + 2 Reduced [2Fe-2S] ferredoxin + 8 H+ <=> Dihydrolipoylprotein + [Fe-S] cluster scaffold protein + 2 Hydrogen sulfide + 4 Fe2+ + 2 L-Methionine + 2 5'-Deoxyadenosine + 2 Oxidized [2Fe-2S] ferredoxin (R12424, EC 2.8.1.8). Catalysed by lipoyl synthase: NRG857_02855.

Guanine ribonucleotide degradation, GMP => Urate (module M00959, complete in this genome):
1) GMP <=> Guanosine. GMP + H2O <=> Guanosine + Orthophosphate (R01227, EC 3.1.3.5, 3.1.3.-). Catalysed by 5'-nucleotidase: NRG857_03000; 5'/3'-nucleotidase: surE; 5'-nucleotidase / UDP-sugar diphosphatase: ushA; GMP/IMP 5'-nucleotidase: NRG857_16825.
2) Guanosine <=> Guanine. Guanosine + Orthophosphate <=> Guanine + alpha-D-Ribose 1-phosphate (R02147, EC 2.4.2.1). Catalysed by purine-nucleoside phosphorylase: NRG857_12065; purine-nucleoside phosphorylase: deoD; purine-nucleoside/S-methyl-5'-thioadenosine phosphorylase / adenosine deaminase: NRG857_12890; purine/pyrimidine-nucleoside phosphorylase: NRG857_01825.
3) Guanine <=> Xanthine. Guanine + H2O <=> Xanthine + Ammonia (R01676, EC 3.5.4.3). Catalysed by guanine deaminase: NRG857_14150.
4) Xanthine <=> Urate. Reaction R02103 (NRG857_14065, NRG857_14070, NRG857_14075), as in step 7 of module M00958.

Aerobactin biosynthesis, lysine => aerobactin (module M00918, complete in this genome):
1) L-Lysine <=> N6-Hydroxy-L-lysine. L-Lysine + Oxygen + NADPH + H+ <=> N6-Hydroxy-L-lysine + NADP+ + H2O (R00448, EC 1.14.13.59). Catalysed by lysine N6-hydroxylase: iucD (NRG857_30237).
2) N6-Hydroxy-L-lysine <=> N6-Acetyl-N6-hydroxy-L-lysine. Acetyl-CoA + N6-Hydroxy-L-lysine <=> CoA + N6-Acetyl-N6-hydroxy-L-lysine (R03168, EC 2.3.1.102). Catalysed by acetyl CoA:N6-hydroxylysine acetyl transferase: iucB (NRG857_30239).
3) N6-Acetyl-N6-hydroxy-L-lysine + Citrate <=> N2-Citryl-N6-acetyl-N6-hydroxy-L-lysine. Citrate + N6-Acetyl-N6-hydroxy-L-lysine + ATP <=> N2-Citryl-N6-acetyl-N6-hydroxy-L-lysine + AMP + Diphosphate (R10090, EC 6.3.2.38). Catalysed by N2-citryl-N6-acetyl-N6-hydroxylysine synthase: iucA (NRG857_30241).
4) N2-Citryl-N6-acetyl-N6-hydroxy-L-lysine <=> Aerobactin. N2-Citryl-N6-acetyl-N6-hydroxy-L-lysine + N6-Acetyl-N6-hydroxy-L-lysine + ATP <=> Aerobactin + AMP + Diphosphate (R10091, EC 6.3.2.39). Catalysed by aerobactin synthase: iucC (NRG857_30238).

Thiamine salvage pathway, HMP/HET => TMP (module M00899, complete in this genome):
1) 5-(2-Hydroxyethyl)-4-methylthiazole <=> 4-Methyl-5-(2-phosphooxyethyl)thiazole. ATP + 5-(2-Hydroxyethyl)-4-methylthiazole <=> ADP + 4-Methyl-5-(2-phosphooxyethyl)thiazole (R04448, EC 2.7.1.50). Catalysed by hydroxyethylthiazole kinase: NRG857_10680.
2) New starting compound: 4-Amino-5-hydroxymethyl-2-methylpyrimidine <=> 4-Amino-2-methyl-5-(phosphooxymethyl)pyrimidine. ATP + 4-Amino-5-hydroxymethyl-2-methylpyrimidine <=> ADP + 4-Amino-2-methyl-5-(phosphooxymethyl)pyrimidine (R03471, EC 2.7.1.49). Catalysed by hydroxymethylpyrimidine/phosphomethylpyrimidine kinase: NRG857_10675.
3) 4-Amino-2-methyl-5-(phosphooxymethyl)pyrimidine <=> 4-Amino-5-hydroxymethyl-2-methylpyrimidine diphosphate. Reaction R04509 (NRG857_10675), as in step 7 of module M00127.
4) 4-Amino-5-hydroxymethyl-2-methylpyrimidine diphosphate + 4-Methyl-5-(2-phosphooxyethyl)thiazole <=> Thiamin monophosphate. 4-Amino-5-hydroxymethyl-2-methylpyrimidine diphosphate + 4-Methyl-5-(2-phosphooxyethyl)thiazole <=> Diphosphate + Thiamin monophosphate (R03223, EC 2.5.1.3). Catalysed by thiamine-phosphate pyrophosphorylase: NRG857_19925.

dTDP-D-Fuc4NAc biosynthesis, Glc-1P => dTDP-D-Fuc4NAc (module M01025, complete in this genome):
1) D-Glucose 1-phosphate <=> dTDP-glucose. dTTP + D-Glucose 1-phosphate <=> Diphosphate + dTDP-glucose (R02328, EC 2.7.7.24). Catalysed by glucose-1-phosphate thymidylyltransferase: NRG857_18820.
2) dTDP-glucose <=> dTDP-4-oxo-6-deoxy-D-glucose. dTDP-glucose <=> dTDP-4-oxo-6-deoxy-D-glucose + H2O (R06513, EC 4.2.1.46). Catalysed by dTDP-glucose 4,6-dehydratase: NRG857_18815.
3) dTDP-4-oxo-6-deoxy-D-glucose <=> dTDP-4-amino-4,6-dideoxy-D-galactose. dTDP-4-amino-4,6-dideoxy-D-galactose + 2-Oxoglutarate <=> dTDP-4-oxo-6-deoxy-D-glucose + L-Glutamate (R04438, EC 2.6.1.59). Catalysed by dTDP-4-amino-4,6-dideoxygalactose transaminase: NRG857_18830.
4) dTDP-4-amino-4,6-dideoxy-D-galactose <=> dTDP-4-acetamido-4,6-dideoxy-alpha-D-galactose. Acetyl-CoA + dTDP-4-amino-4,6-dideoxy-D-galactose <=> CoA + dTDP-4-acetamido-4,6-dideoxy-alpha-D-galactose (R10142, EC 2.3.1.210). Catalysed by dTDP-4-amino-4,6-dideoxy-D-galactose acyltransferase: NRG857_18825.

Serine biosynthesis, glycerate-3P => serine (module M00020, complete in this genome):
1) 3-Phospho-D-glycerate <=> 3-Phosphonooxypyruvate. 3-Phospho-D-glycerate + NAD+ <=> 3-Phosphonooxypyruvate + NADH + H+ (R01513, EC 1.1.1.95). Catalysed by D-3-phosphoglycerate dehydrogenase / 2-oxoglutarate reductase: NRG857_13890, NRG857_14295.
2) 3-Phosphonooxypyruvate <=> O-Phospho-L-serine. O-Phospho-L-serine + 2-Oxoglutarate <=> 3-Phosphonooxypyruvate + L-Glutamate (R04173, EC 2.6.1.52). Catalysed by phosphoserine aminotransferase: NRG857_04130.
3) O-Phospho-L-serine <=> L-Serine. O-Phospho-L-serine + H2O <=> L-Serine + Orthophosphate (R00582, EC 3.1.3.3). Catalysed by phosphoserine phosphatase: serB (NRG857_22190).

Phenylalanine biosynthesis, chorismate => phenylpyruvate => phenylalanine (module M00024, complete in this genome):
1) Chorismate <=> Prephenate (R01715, EC 5.4.99.5). Catalysed by chorismate mutase / prephenate dehydratase: pheA (NRG857_12910); chorismate mutase / prephenate dehydrogenase: tyrA (NRG857_12915).
2) Prephenate <=> Phenylpyruvate. Prephenate <=> Phenylpyruvate + H2O + CO2 (R01373, EC 4.2.1.51). Catalysed by chorismate mutase / prephenate dehydratase: pheA.
3) Phenylpyruvate <=> L-Phenylalanine. L-Phenylalanine + 2-Oxoglutarate <=> Phenylpyruvate + L-Glutamate (R00694, EC 2.6.1.1, 2.6.1.57, 2.6.1.9). Catalysed by aspartate aminotransferase: NRG857_04235; histidinol-phosphate aminotransferase: NRG857_10305; aromatic-amino-acid transaminase: NRG857_20250.

Tyrosine biosynthesis, chorismate => HPP => tyrosine (module M00025, complete in this genome):
1) Chorismate <=> Prephenate. Reaction R01715 (pheA, tyrA), as in step 1 of module M00024.
2) Prephenate <=> 3-(4-Hydroxyphenyl)pyruvate. Prephenate + NAD+ <=> 3-(4-Hydroxyphenyl)pyruvate + CO2 + NADH + H+ (R01728, EC 1.3.1.12). Catalysed by chorismate mutase / prephenate dehydrogenase: tyrA.
3) 3-(4-Hydroxyphenyl)pyruvate <=> L-Tyrosine. L-Tyrosine + 2-Oxoglutarate <=> 3-(4-Hydroxyphenyl)pyruvate + L-Glutamate (R00734, EC 2.6.1.1, 2.6.1.57, 2.6.1.9). Catalysed by aspartate aminotransferase: NRG857_04235; histidinol-phosphate aminotransferase: NRG857_10305; aromatic-amino-acid transaminase: NRG857_20250.

Proline biosynthesis, glutamate => proline (module M00015, complete in this genome):
1) L-Glutamate <=> L-Glutamyl 5-phosphate. ATP + L-Glutamate <=> ADP + L-Glutamyl 5-phosphate (R00239, EC 2.7.2.11). Catalysed by glutamate 5-kinase: NRG857_01315.
2) L-Glutamyl 5-phosphate <=> L-Glutamate 5-semialdehyde. L-Glutamate 5-semialdehyde + Orthophosphate + NADP+ <=> L-Glutamyl 5-phosphate + NADPH + H+ (R03313, EC 1.2.1.41). Catalysed by glutamate-5-semialdehyde dehydrogenase: proA (NRG857_01320).
3) L-Glutamate 5-semialdehyde <=> (S)-1-Pyrroline-5-carboxylate. L-Glutamate 5-semialdehyde <=> (S)-1-Pyrroline-5-carboxylate + H2O (R03314). Non-enzymatic.
4) (S)-1-Pyrroline-5-carboxylate <=> L-Proline. L-Proline + NADP+ <=> (S)-1-Pyrroline-5-carboxylate + NADPH + H+ (R01251, EC 1.5.1.2). Catalysed by pyrroline-5-carboxylate reductase: NRG857_01800.

Betaine biosynthesis, choline => betaine (module M00555, complete in this genome):
1) Choline <=> Betaine aldehyde. Choline + Acceptor <=> Betaine aldehyde + Reduced acceptor (R01025, EC 1.1.99.1). Catalysed by choline dehydrogenase: NRG857_01525.
2) Betaine aldehyde <=> Betaine. Betaine aldehyde + NAD+ + H2O <=> Betaine + NADH + 2 H+ (R02565, EC 1.2.1.8). Catalysed by betaine-aldehyde dehydrogenase: NRG857_01530. Alternatively: Betaine aldehyde + NADP+ + H2O <=> Betaine + NADPH + 2 H+ (R02566, EC 1.2.1.8). Catalysed by betaine-aldehyde dehydrogenase: NRG857_01530.

Phosphatidylethanolamine (PE) biosynthesis, PA => PS => PE (module M00093, complete in this genome):
1) Phosphatidate <=> CDP-diacylglycerol. CTP + Phosphatidate <=> Diphosphate + CDP-diacylglycerol (R01799, EC 2.7.7.41). Catalysed by phosphatidate cytidylyltransferase: cdsA (NRG857_00895), NRG857_06975.
2) CDP-diacylglycerol <=> Phosphatidylserine. CDP-diacylglycerol + L-Serine <=> CMP + Phosphatidylserine (R01800, EC 2.7.8.8). Catalysed by CDP-diacylglycerol---serine O-phosphatidyltransferase: pssA (NRG857_12840).
3) Phosphatidylserine <=> Phosphatidylethanolamine. Phosphatidylserine <=> Phosphatidylethanolamine + CO2 (R02055, EC 4.1.1.65). Catalysed by phosphatidylserine decarboxylase: psd (NRG857_21160).

Arginine biosynthesis, ornithine => arginine (module M00844, complete in this genome):
1) Carbamoyl phosphate + L-Ornithine <=> L-Citrulline. Carbamoyl phosphate + L-Ornithine <=> Orthophosphate + L-Citrulline (R01398, EC 2.1.3.3). Catalysed by ornithine carbamoyltransferase: NRG857_21615, NRG857_21635.
2) L-Citrulline + L-Aspartate <=> N-(L-Arginino)succinate. ATP + L-Citrulline + L-Aspartate <=> AMP + Diphosphate + N-(L-Arginino)succinate (R01954, EC 6.3.4.5). Catalysed by argininosuccinate synthase: NRG857_15735.
3) N-(L-Arginino)succinate <=> L-Arginine + Fumarate. N-(L-Arginino)succinate <=> Fumarate + L-Arginine (R01086, EC 4.3.2.1). Catalysed by argininosuccinate lyase: NRG857_19785.

GDP-Man biosynthesis, Fru-6P => GDP-Man (module M01000, complete in this genome):
1) D-Fructose 6-phosphate <=> D-Mannose 6-phosphate. D-Mannose 6-phosphate <=> D-Fructose 6-phosphate (R00772, EC 5.3.1.8). Catalysed by mannose-6-phosphate isomerase: NRG857_08080.
2) D-Mannose 6-phosphate <=> D-Mannose 1-phosphate (R01818, EC 5.4.2.8). Catalysed by phosphomannomutase: NRG857_10415.
3) D-Mannose 1-phosphate <=> GDP-mannose. GTP + D-Mannose 1-phosphate <=> Diphosphate + GDP-mannose (R00885, EC 2.7.7.13). Catalysed by mannose-1-phosphate guanylyltransferase: NRG857_10420.

Cysteine biosynthesis, serine => cysteine (module M00021, complete in this genome):
1) L-Serine <=> O-Acetyl-L-serine. L-Serine + Acetyl-CoA <=> O-Acetyl-L-serine + CoA (R00586, EC 2.3.1.30). Catalysed by serine O-acetyltransferase: cysE (NRG857_17945).
2) O-Acetyl-L-serine + Hydrogen sulfide <=> L-Cysteine. O-Acetyl-L-serine + Hydrogen sulfide <=> L-Cysteine + Acetate (R00897, EC 2.5.1.47). Catalysed by cysteine synthase: NRG857_12105.

C10-C20 isoprenoid biosynthesis, bacteria (module M00364, complete in this genome):
1) Dimethylallyl diphosphate + Isopentenyl diphosphate <=> Geranyl diphosphate. Dimethylallyl diphosphate + Isopentenyl diphosphate <=> Diphosphate + Geranyl diphosphate (R01658, EC 2.5.1.1). Catalysed by farnesyl diphosphate synthase: NRG857_01980.
2) Geranyl diphosphate + Isopentenyl diphosphate <=> trans,trans-Farnesyl diphosphate. Geranyl diphosphate + Isopentenyl diphosphate <=> Diphosphate + trans,trans-Farnesyl diphosphate (R02003, EC 2.5.1.10). Catalysed by farnesyl diphosphate synthase: NRG857_01980.
3) trans,trans-Farnesyl diphosphate + Isopentenyl diphosphate <=> Geranylgeranyl diphosphate. Reaction R02061. No gene is listed for this step.

Glutathione biosynthesis, glutamate => glutathione (module M00118, complete in this genome):
1) L-Glutamate <=> gamma-L-Glutamyl-L-cysteine. ATP + L-Glutamate + L-Cysteine <=> ADP + Orthophosphate + gamma-L-Glutamyl-L-cysteine (R00894, EC 6.3.2.2). Catalysed by glutamate---cysteine ligase: NRG857_13165; glutamate---cysteine ligase / carboxylate-amine ligase: NRG857_02615.
2) gamma-L-Glutamyl-L-cysteine <=> Glutathione. ATP + gamma-L-Glutamyl-L-cysteine + Glycine <=> ADP + Orthophosphate + Glutathione (R00497, EC 6.3.2.3). Catalysed by glutathione synthase: NRG857_14475.

Phosphate acetyltransferase-acetate kinase pathway, acetyl-CoA => acetate (module M00579, complete in this genome):
1) Acetyl-CoA <=> Acetyl phosphate. Acetyl-CoA + Orthophosphate <=> CoA + Acetyl phosphate (R00230, EC 2.3.1.8). Catalysed by phosphotransacetylase: eutD (NRG857_12265); phosphate acetyltransferase: NRG857_11635.
2) Acetyl phosphate <=> Acetate. ATP + Acetate <=> ADP + Acetyl phosphate (R00315, EC 2.7.2.1). Catalysed by acetate kinase: NRG857_11630.

Glycogen degradation, glycogen => glucose-6P (module M00855, complete in this genome):
1) Starch <=> D-Glucose 1-phosphate. Starch + Orthophosphate <=> Amylose + D-Glucose 1-phosphate (R02111, EC 2.4.1.1). Catalysed by glycogen phosphorylase: NRG857_16915, NRG857_17010; 4-alpha-glucanotransferase: malQ (NRG857_16910); glycogen debranching enzyme: NRG857_17025.
2) D-Glucose 1-phosphate <=> D-Glucose 6-phosphate (R08639, EC 5.4.2.2). Catalysed by phosphoglucomutase: NRG857_03110.

Proline degradation, proline => glutamate (module M00970, complete in this genome):
1) L-Proline <=> (S)-1-Pyrroline-5-carboxylate. L-Proline + Quinone <=> (S)-1-Pyrroline-5-carboxylate + Hydroquinone (R01253, EC 1.5.5.2). Catalysed by RHH-type transcriptional regulator, proline utilization regulon repressor / proline dehydrogenase / delta 1-pyrroline-5-carboxylate dehydrogenase: putA (NRG857_04915).
2) (S)-1-Pyrroline-5-carboxylate <=> L-Glutamate 5-semialdehyde. L-Glutamate 5-semialdehyde <=> (S)-1-Pyrroline-5-carboxylate + H2O (R03314). Non-enzymatic.
3) L-Glutamate 5-semialdehyde <=> L-Glutamate. L-Glutamate 5-semialdehyde + NADP+ + H2O <=> L-Glutamate + NADPH + H+ (R13148, EC 1.2.1.88). Catalysed by RHH-type transcriptional regulator, proline utilization regulon repressor / proline dehydrogenase / delta 1-pyrroline-5-carboxylate dehydrogenase: putA.

GDP-L-Fuc biosynthesis, GDP-Man => GDP-L-Fuc (module M01016, complete in this genome):
1) GDP-mannose <=> GDP-4-dehydro-6-deoxy-D-mannose. GDP-mannose <=> GDP-4-dehydro-6-deoxy-D-mannose + H2O (R00888, EC 4.2.1.47). Catalysed by GDPmannose 4,6-dehydratase: NRG857_10440.
2) GDP-4-dehydro-6-deoxy-D-mannose <=> GDP-L-fucose. GDP-L-fucose + NADP+ <=> GDP-4-dehydro-6-deoxy-D-mannose + NADPH + H+ (R05692, EC 1.1.1.271). Catalysed by GDP-L-fucose synthase: NRG857_10435.

UDP-ManNAcA biosynthesis, UDP-GlcNAc => UDP-ManNAcA (module M01014, complete in this genome):
1) UDP-N-acetyl-alpha-D-glucosamine <=> UDP-N-acetyl-D-mannosamine (R00420, EC 5.1.3.14). Catalysed by UDP-N-acetylglucosamine 2-epimerase (non-hydrolysing): NRG857_18805.
2) UDP-N-acetyl-D-mannosamine <=> UDP-N-acetyl-D-mannosaminouronate. UDP-N-acetyl-D-mannosamine + 2 NAD+ + H2O <=> UDP-N-acetyl-D-mannosaminouronate + 2 NADH + 2 H+ (R03317, EC 1.1.1.336). Catalysed by UDP-N-acetyl-D-mannosaminuronic acid dehydrogenase: wecC (NRG857_18810).

Reductive pentose phosphate cycle (Calvin cycle) (module M00165, partly present):
1) CO2 + D-Ribulose 1,5-bisphosphate <=> 3-Phospho-D-glycerate. Reaction R00024. No gene is listed for this step.
2) 3-Phospho-D-glycerate <=> 3-Phospho-D-glyceroyl phosphate. Reaction R01512 (pgk), as in step 7 of module M00001.
3) 3-Phospho-D-glyceroyl phosphate <=> D-Glyceraldehyde 3-phosphate. Reaction R01061 (NRG857_07010, NRG857_08910), as in step 6 of module M00001.
4) D-Glyceraldehyde 3-phosphate <=> Glycerone phosphate. Reaction R01015 (tpiA), as in step 5 of module M00001.
5) D-Glyceraldehyde 3-phosphate + Glycerone phosphate <=> D-Fructose 1,6-bisphosphate. Reaction R01068 (NRG857_14340, NRG857_18185, NRG857_18190, NRG857_10645), as in step 4 of module M00001.
6) D-Fructose 1,6-bisphosphate <=> D-Fructose 6-phosphate. Reaction R00762 (glpX, NRG857_21525), as in step 8 of module M00003.
7) D-Fructose 6-phosphate + D-Glyceraldehyde 3-phosphate <=> D-Erythrose 4-phosphate + D-Xylulose 5-phosphate. Reaction R01067 (NRG857_12300, NRG857_14420, NRG857_19045), as in step 8 of module M00004.
8) D-Erythrose 4-phosphate + Glycerone phosphate <=> Sedoheptulose 1,7-bisphosphate. Sedoheptulose 1,7-bisphosphate <=> Glycerone phosphate + D-Erythrose 4-phosphate (R01829, EC 4.1.2.13). Catalysed by fructose-bisphosphate aldolase, class II: NRG857_14340, NRG857_18185, NRG857_18190; fructose-bisphosphate aldolase, class I: NRG857_10645.
9) From the product of step 7: D-Erythrose 4-phosphate + D-Fructose 6-phosphate <=> Sedoheptulose 7-phosphate + D-Glyceraldehyde 3-phosphate. Reaction R08575 (NRG857_00045, NRG857_12295), as in step 7 of module M00004.
10) From the product of step 8: Sedoheptulose 1,7-bisphosphate <=> Sedoheptulose 7-phosphate. Reaction R01845. No gene is listed for this step.
11) Sedoheptulose 7-phosphate + D-Glyceraldehyde 3-phosphate <=> D-Ribose 5-phosphate + D-Xylulose 5-phosphate. Reaction R01641 (NRG857_12300, NRG857_14420, NRG857_19045), as in step 6 of module M00004.
12) D-Ribose 5-phosphate <=> D-Ribulose 5-phosphate. Reaction R01056 (NRG857_14300, NRG857_10090, NRG857_20520), as in step 5 of module M00004.
13) From the product of step 11: D-Xylulose 5-phosphate <=> D-Ribulose 5-phosphate. Reaction R01529 (NRG857_10065, NRG857_16760), as in step 4 of module M00004.
14) D-Ribulose 5-phosphate <=> D-Ribulose 1,5-bisphosphate. ATP + D-Ribulose 5-phosphate <=> ADP + D-Ribulose 1,5-bisphosphate (R01523, EC 2.7.1.19). Catalysed by phosphoribulokinase: NRG857_16635.

Reductive citrate cycle (Arnon-Buchanan cycle) (module M00173, partly present):
1) Acetyl-CoA <=> Pyruvate. Reaction R01196 (NRG857_06920), as in the alternative to steps 1-3 of module M00307. Alternatively: Reaction R10866 (NRG857_06920), as in the alternative to steps 1-3 of module M00307.
2) Pyruvate <=> Phosphoenolpyruvate. ATP + Pyruvate + H2O <=> AMP + Phosphoenolpyruvate + Orthophosphate (R00199, EC 2.7.9.2). Catalysed by pyruvate, water dikinase: NRG857_08530.
3) Phosphoenolpyruvate <=> Oxaloacetate. Orthophosphate + Oxaloacetate <=> H2O + Phosphoenolpyruvate + CO2 (R00345, EC 4.1.1.31). Catalysed by phosphoenolpyruvate carboxylase: NRG857_19765.
4) Oxaloacetate <=> (S)-Malate. Reaction R00342 (NRG857_16015), as in step 10 of module M00009.
5) (S)-Malate <=> Fumarate. Reaction R01082 (NRG857_08390, NRG857_08075, NRG857_20675, fumC, NRG857_14385), as in step 9 of module M00009.
6) Fumarate <=> Succinate. Reaction R02164 (sdhA, sdhB, sdhC, sdhD, NRG857_21140, NRG857_21135, NRG857_21130, NRG857_21125), as in step 8 of module M00009.
7) Succinate <=> Succinyl-CoA. Reaction R00405 (NRG857_03245, NRG857_20275, sucC, NRG857_20270), as in step 7 of module M00009.
8) Succinyl-CoA <=> 2-Oxoglutarate. Reaction R01197. No gene is listed for this step.
9) 2-Oxoglutarate <=> Isocitrate. Reaction R00267 (NRG857_05485), as in step 3 of module M00009.
10) Isocitrate <=> cis-Aconitate. Reaction R01900 (NRG857_03425, NRG857_06560, NRG857_00615), as in step 2 of module M00009.
11) cis-Aconitate <=> Citrate. Reaction R01325 (NRG857_03425, NRG857_06560, NRG857_00615), as in step 2 of module M00009.
12) Citrate <=> (3S)-Citryl-CoA. Reaction R01322. No gene is listed for this step.
13) (3S)-Citryl-CoA <=> Oxaloacetate + Acetyl-CoA. Reaction R00354. No gene is listed for this step.

Cobalamin biosynthesis, cobyrinate a,c-diamide => cobalamin (module M00122, partly present):
1) Cob(II)yrinate a,c diamide <=> Adenosyl cobyrinate a,c diamide. 2 ATP + 2 Cob(II)yrinate a,c diamide + [Reduced NADPH---hemoprotein reductase] <=> 2 Triphosphate + 2 Adenosyl cobyrinate a,c diamide + [Oxidized NADPH---hemoprotein reductase] (R12184, EC 2.5.1.17). Catalysed by cob(I)alamin adenosyltransferase: NRG857_06515.
2) Adenosyl cobyrinate a,c diamide <=> Adenosyl cobyrinate hexaamide. Reaction R05225. No gene is listed for this step.
3) Adenosyl cobyrinate hexaamide <=> Adenosyl cobinamide. Reaction R07302. No gene is listed for this step.
4) Adenosyl cobinamide <=> Adenosyl cobinamide phosphate. Adenosyl cobinamide + ATP <=> Adenosyl cobinamide phosphate + ADP (R05221, EC 2.7.1.156). Catalysed by adenosylcobinamide kinase / adenosylcobinamide-phosphate guanylyltransferase: cobU (NRG857_10130). Alternatively: Adenosyl cobinamide + GTP <=> Adenosyl cobinamide phosphate + GDP (R06558, EC 2.7.1.156). Catalysed by adenosylcobinamide kinase / adenosylcobinamide-phosphate guanylyltransferase: cobU.
5) Adenosyl cobinamide phosphate <=> Adenosine-GDP-cobinamide. Adenosyl cobinamide phosphate + GTP <=> Adenosine-GDP-cobinamide + Diphosphate (R05222, EC 2.7.7.62). Catalysed by adenosylcobinamide kinase / adenosylcobinamide-phosphate guanylyltransferase: cobU.
6) New starting compound: Dimethylbenzimidazole <=> N1-(5-Phospho-alpha-D-ribosyl)-5,6-dimethylbenzimidazole. Nicotinate D-ribonucleotide + Dimethylbenzimidazole <=> Nicotinate + N1-(5-Phospho-alpha-D-ribosyl)-5,6-dimethylbenzimidazole + H+ (R04148, EC 2.4.2.21). Catalysed by nicotinate-nucleotide--dimethylbenzimidazole phosphoribosyltransferase: cobT (NRG857_10120).
